Model Exported from COBRA Toolbox (emilpaulitz/PCM): Inositol phosphate metabolism
Organism: an organism or community that the file does not name
4 reactions and 3 genes.

1. D-glyceraldehyde-3-phosphate aldose-ketose-isomerase (R01015), EC 5.3.1.1
   Glyceraldehyde 3-phosphate <-> glycerone phosphate  (chloroplast)
   Genes: ATYo_0_2G20830

2. 1D-myo-inositol-3-phosphate lyase (isomerizing) (R07324), EC 5.5.1.4
   D-Glucose 6-phosphate -> 1D-myo-Inositol 3-phosphate  (chloroplast)

3. 1D-myo-inositol 3-phosphate phosphohydrolase (R01187), EC 3.1.3.25
   H2O, water + 1D-myo-Inositol 3-phosphate -> Orthophosphate + 2 H+, proton + myo-Inositol  (chloroplast)
   Genes: At1g31190 or At4g39120
   Note: Imported from aragem model, gpr from Uniprot

4. ATP:1D-myo-inositol 3-phosphotransferase; (R07279), EC 2.7.1.64
   Adenosine 5-triphosphate + H+, proton + myo-Inositol -> Adenosine 5-diphosphate + 1D-myo-Inositol 3-phosphate  (chloroplast)
   Note: Evidence and GPR from Uniprot or BRENDA

Genes: ATYo_0_2G20830, At1g31190, At4g39120